One subsystem of AGORA2 Streptococcus pneumoniae GA11426, a genome-scale metabolic model of Streptococcus pneumoniae GA11426, version 2.01: 156 reactions and 109 genes.

1. Demand for ATP, Cytosolic
   ATP + Water → ADP + proton + hydrogenphosphate  (cytosol)

2. DNA replication
   → DNA replication  (cytosol)
   Genes: SPAR23_RS07155 and unknown gene and SPAR23_RS12285 and SPAR23_RS07705 and SPAR23_RS10370 and SPAR23_RS12290 and SPAR23_RS09325 and SPAR23_RS09110 and SPAR23_RS14630 and SPAR23_RS09120 and SPAR23_RS14635 and unknown gene and SPAR23_RS10955 and (SPAR23_RS12690 or SPAR23_RS08635) and SPAR23_RS10745 and SPAR23_RS10180 and unknown gene and SPAR23_RS08930 and SPAR23_RS09185 and SPAR23_RS10255 and SPAR23_RS10390 and SPAR23_RS10880 and SPAR23_RS07840

3. Protein biosynthesis
   → Protein biosynthesis  (cytosol)
   Genes: SPAR23_RS08630 and SPAR23_RS04820 and SPAR23_RS07710 and SPAR23_RS05530 and SPAR23_RS13970 and SPAR23_RS06350 and SPAR23_RS11280 and SPAR23_RS04560 and SPAR23_RS07205 and SPAR23_RS04825 and SPAR23_RS04635 and SPAR23_RS05535 and SPAR23_RS04585 and SPAR23_RS04545 and SPAR23_RS04630 and SPAR23_RS04520 and SPAR23_RS04510 and SPAR23_RS04575 and SPAR23_RS08625 and SPAR23_RS06390 and SPAR23_RS07425 and SPAR23_RS06570 and SPAR23_RS13895 and SPAR23_RS09655 and SPAR23_RS06305 and (SPAR23_RS13480 or SPAR23_RS14075) and SPAR23_RS11555 and SPAR23_RS04610 and SPAR23_RS14475 and SPAR23_RS06340 and SPAR23_RS09650 and SPAR23_RS06925 and SPAR23_RS13750 and SPAR23_RS13790 and SPAR23_RS03990 and SPAR23_RS09040 and SPAR23_RS04600 and SPAR23_RS14545 and SPAR23_RS11420 and SPAR23_RS07295 and SPAR23_RS04750 and SPAR23_RS04950 and SPAR23_RS04530 and SPAR23_RS14070 and SPAR23_RS04535 and SPAR23_RS11130 and SPAR23_RS11100 and SPAR23_RS04590 and SPAR23_RS05420 and SPAR23_RS08100 and SPAR23_RS08270 and SPAR23_RS04550 and SPAR23_RS04595 and SPAR23_RS10345 and SPAR23_RS04580 and SPAR23_RS04525 and SPAR23_RS14680 and SPAR23_RS04565 and SPAR23_RS08640 and SPAR23_RS08245 and SPAR23_RS04945 and SPAR23_RS11285 and SPAR23_RS04640 and SPAR23_RS05550 and SPAR23_RS04570 and SPAR23_RS13325 and SPAR23_RS05525 and SPAR23_RS14010 and SPAR23_RS14420 and SPAR23_RS04555 and SPAR23_RS10335 and SPAR23_RS04605 and SPAR23_RS07430 and unknown gene and SPAR23_RS04540 and SPAR23_RS04650 and SPAR23_RS04515

4. RNA transcription
   → RNA transcription  (cytosol)
   Genes: unknown gene and SPAR23_RS10885 and SPAR23_RS08545 and SPAR23_RS07225 and SPAR23_RS10785 and SPAR23_RS04645 and SPAR23_RS06225 and unknown gene and SPAR23_RS10185 and SPAR23_RS13170 and SPAR23_RS13630 and SPAR23_RS13165 and SPAR23_RS10780

Boundary reactions, cytosol, leaves the system: 4-Hydroxy-benzyl alcohol; 5-deoxyribose; 5-Methylthio-D-ribose; Hydroquinone; Sodium; Ubiquinol-8; teichuronic acid (GlcA + GalNac, 45 repeating unit).

Boundary reactions, cytosol, both ways: 4,5-dihydroxy-2,3-pentanedione; Produced biomass; Peptidoglycan polymer (n-1 subunits).

Boundary reactions, extracellular space, both ways: meso-2,6-Diaminoheptanedioate; 4-Aminobenzoate; 4-Amino-5-hydroxymethyl-2-methylpyrimidine; 7-Aminoclonazepam; Tyr-194 of apo-glycogenin protein (primer for glycogen synthesis); Acetate; Acetaldehyde; N-acetyl-D-glucosamine; N-acetylneuraminate; Adenine; Adenosylcobalamin; L-alanine; L-alanyl-L-aspartate; L-alanyl-L-glutamine; L-alanyl-L-glutamate; L-alanylglycine; L-alanyl-L-histidine; L-alanyl-L-leucine; L-alanyl-L-threonine; 7-Amino Nitrozepam; L-arabinose; Arbutin; L-arginine; L-asparagine; L-aspartate; Biotin; calcium(2+); Cadmium; cellobiose; L-cysteinylglycine; Chloramphenicol; Chloride; Carbon dioxide; Co2+; Cu2+; L-cysteine; Clonazepam; Gemcitabine; 2,2-Difluorodeoxyuridine; Ethanol; formaldehyde; Fe2+; Fe3+; Folate; Formate; D-Fructose; D-Galactose; galactitol; D-Glucosamine; glycolaldehyde; D-glucose; D-glucuronate; L-glutamine; L-glutamate; Glycine; Glycyl-L-asparagine; Glycyl-L-aspartate; glycine betaine; Glycerol; Gly-Cys; Glycyl-L-glutamine; Glycyl-L-glutamate; glycogen, structure 2 (glycogenin-1,6-{7[1,4-Glc], 4[1,4-Glc]}); glycogen, structure 4 (glycogenin-1,6-{2[1,4-Glc], [1,4-Glc]}); glycogen, structure 5 (glycogenin-2[1,4-Glc]); Glycylleucine; Glycyl-L-methionine; Glycylphenylalanine; Glycylproline; Glycyl-L-tyrosine; proton; Water; Hydrogen sulfide; hyaluronan; hyaluronan degradation product 1; hyaluronan biosynthesis, precursor 1; Hg2+; L-histidine; L-isoleucine; Chicory inulin; potassium; Kestose (2 fru, 1 glc inulin-type fructo-oligosaccharide); Kestopentaose (4 fru, 1 glc inulin-type fructo-oligosaccharide); Kestotetraose (3 fru, 1 glc inulin-type fructo-oligosaccharide); L-lactate; Lactulose; Lactose; L-leucine; L-lysine; Maltose; Maltohexaose; maltotriose; D-Mannose; mannotriose (beta-1,4); D-Methionine; L-methionine; L-methionyl-L-alanine; L-methionine-R-sulfoxide; L-Methionine Sulfoxide; magnesium; Mn2+; D-Mannitol; Menaquinone 7; Sodium; Nicotinate; Nicotinamide; Nitrosochloramphenicol; Ammonium; NMN; Nitrate; Nitrazepam, Benzalin, Neozepam; O2; Ornithine; Lead; L-phenylalanine; Protoheme; hydrogenphosphate; (R)-Pantothenate; L-proline; Putrescine; Pyridoxine; Raffinose; Riboflavin; Salicin; D-glucitol; sulfate; Spermidine; Succinate; Sucrose; Thiamin; L-threonine; trimethylamine; Trimethylamine N-oxide; Trehalose; L-tryptophan; L-tyrosine; uracil; Urea; L-valine; Xanthine; aldehydo-D-xylose; Zinc.

Subsystem: Exchange/demand reaction